1950478.0 (lanl/friendlyNets): Porphyrin and chlorophyll metabolism
Organism: Bacteroidales bacterium UBA3290
15 reactions and 2 genes.
The model file names no subsystems; reactions are grouped by the subsystem or pathway that their identifiers have in BiGG, VMH, KEGG or MetaCyc, so a group may be only a fragment of its pathway.

- Cob(I)yrinate diamide + ATP + H+ -> Triphosphate + Adenosyl cobyrinate diamide in the cytosol. ATP:cob(I)yrinic acid-a,c-diamide Cobeta-adenosyltransferase (EC 2.5.1.17), encoded by MDA3821715.1.
- tRNA-Glu + ATP + L-Glutamate -> L-Glutamyl-tRNA-Glu + PPi + AMP + H+ in the cytosol. L-Glutamate:tRNA(Glu) ligase (AMP-forming) (EC 6.1.1.17, 6.1.1.24), encoded by MDA3822077.1.
- Cobinamide + ATP + H+ -> Adenosyl cobinamide + Triphosphate in the cytosol. ATP:cobinamide Cobeta-adenosyltransferase (EC 2.5.1.17), encoded by MDA3821715.1.
- ATP + Adenosyl cobinamide -> Adenosyl cobinamide phosphate + ADP + H+ in the cytosol. Adenosyl cobinamide kinase (EC 2.7.1.156), no gene assigned.
- GTP + Adenosyl cobinamide phosphate -> Adenosylcobinamide-GDP + PPi + H+ in the cytosol. Adenosyl cobinamide phosphate guanyltransferase (EC 2.7.7.62), no gene assigned.
- alpha-Ribazole + Adenosylcobinamide-GDP -> H+ + GMP + Calomide in the cytosol. Adenosylcobalamin 5'-phosphate synthase (EC 2.7.8.26), no gene assigned.
- ATP + Cbl -> Calomide + Triphosphate in the cytosol. ATP:cob(I)alamin Co-beta-adenosyltransferase (EC 2.5.1.17), encoded by MDA3821715.1.
- 2 5-Aminolevulinate -> 2 H2O + H+ + Porphobilinogen in the cytosol. 5-aminolevulinate hydro-lyase (adding 5-aminolevulinate and cyclizing; porphobilinogen-forming) (EC 4.2.1.24), no gene assigned.
- 4 Porphobilinogen + H2O -> Hydroxymethylbilane + 4 NH3 in the cytosol. porphobilinogen:(4-[2-carboxyethyl]-3-[carboxymethyl]pyrrol-2-yl)methyltransferase (hydrolysing) (EC 2.5.1.61, 4.3.1.8), no gene assigned.
- Hydroxymethylbilane -> UroporphyrinogenIII + H2O in the cytosol. Hydroxymethylbilane hydro-lyase(cyclizing) (EC 4.2.1.75), no gene assigned.
- 2 S-Adenosyl-L-methionine + UroporphyrinogenIII -> 2 S-Adenosyl-homocysteine + H+ + Precorrin 2 in the cytosol. S-Adenosyl-L-methionine:uroporphyrin-III C-methyltransferase (EC 2.1.1.107), no gene assigned.
- Precorrin 2 + NAD -> Sirohydrochlorin + NADH + 2 H+ in the cytosol. S-Adenosyl-L-methionine:uroporphyrin-III C-methyltransferase (EC 1.3.1.76), no gene assigned.
- Sirohydrochlorin + Fe2+ -> 2 H+ + Siroheme in the cytosol. S-Adenosyl-L-methionine:uroporphyrin-III C-methyltransferase (EC 4.99.1.4), no gene assigned.
- Nicotinate ribonucleotide + Dimethylbenzimidazole -> H+ + Niacin + alpha-Ribazole 5'-phosphate in the cytosol. Nicotinate-nucleotide:dimethylbenzimidazole phospho-D-ribosyltransferase (EC 2.4.2.21), no gene assigned.
- alpha-Ribazole 5'-phosphate + H2O -> alpha-Ribazole + Phosphate in the cytosol. alpha-ribazole 5-phosphate phosphatase (EC 3.1.3.73), no gene assigned.